Pathway: Sulfur cycle - Rhodococcus ruber
KEGG pathway rrz01320
Organism: Rhodococcus ruber (Prokaryotes > Bacteria > Actinomycetota > Rhodococcus)
Projected from a reference pathway through KEGG orthologs, so not all of it need apply to this organism.
Class: Pathway map

[Assimilatory sulfate reduction, sulfate => H2S (module M00176, complete in this genome)]
Step 1: Sulfate => Adenylyl sulfate. ATP + Sulfate <=> Diphosphate + Adenylyl sulfate (R00529, EC 2.7.7.4). Catalysed by bifunctional enzyme CysN/CysC: cysC (CS378_25055); sulfate adenylyltransferase subunit 1: CS378_05735; sulfate adenylyltransferase subunit 2: CS378_05730, CS378_25050.
Step 2: Adenylyl sulfate => 3'-Phosphoadenylyl sulfate. ATP + Adenylyl sulfate <=> ADP + 3'-Phosphoadenylyl sulfate (R00509, EC 2.7.1.25). Catalysed by bifunctional enzyme CysN/CysC: cysC.
Step 3: 3'-Phosphoadenylyl sulfate => Sulfite. Thioredoxin + 3'-Phosphoadenylyl sulfate <=> Thioredoxin disulfide + Sulfite + Adenosine 3',5'-bisphosphate (R02021, EC 1.8.4.8). Catalysed by phosphoadenosine phosphosulfate reductase: CS378_05725.
Step 4: Sulfite => Hydrogen sulfide. Hydrogen sulfide + 3 NADP+ + 3 H2O <=> Sulfite + 3 NADPH + 3 H+ (R00858, EC 1.8.1.2). Catalysed by sulfite reductase (NADPH) flavoprotein alpha-component: CS378_15955. Alternatively: Hydrogen sulfide + 6 Oxidized ferredoxin + 3 H2O <=> Sulfite + 6 Reduced ferredoxin + 6 H+ (R00859, EC 1.8.7.1). Catalysed by sulfite reductase (ferredoxin): CS378_05720.

[Further reactions]
  Hydrogen sulfide => L-Cysteine. O-Acetyl-L-serine + Hydrogen sulfide <=> L-Cysteine + Acetate (R00897, EC 2.5.1.47). Catalysed by cysteine synthase: CS378_08635, cysK (CS378_12365).

[Modules complete in this genome]
  Cysteine biosynthesis, serine => cysteine (M00021)
  Assimilatory sulfate reduction, sulfate => H2S (M00176)
